Glutathione metabolism in Ruminococcus flavefaciens ATCC 19208
Subsystem of AGORA 1.03 Ruminococcus flavefaciens ATCC 19208, a genome-scale metabolic model of Ruminococcus flavefaciens ATCC 19208. It holds 5 reactions and 5 genes.

1. Alanyl Aminopeptidase (Cys-Gly) (AMPTASECG), EC 3.4.11.1, 3.4.11.2, 3.4.11.23
   L-cysteinylglycine + Water => L-cysteine + Glycine  (cytosol)
   Genes: g.210295.CDS.552 or g.210295.CDS.2987

2. Gamma-Glutamylcysteine Synthetase (GLUCYS), EC 6.3.2.2
   ATP + L-cysteine + L-glutamate(1-) => ADP + gamma-L-Glutamyl-L-cysteine + proton + hydrogenphosphate  (cytosol)
   Genes: g.210295.CDS.128

3. 5-Oxoproline Amidohydrolase (ATP-Hydrolysing) (Ir) (OPAHir)
   5-oxoprolinate + ATP + 2 Water => ADP + L-glutamate(1-) + proton + hydrogenphosphate  (cytosol)
   Genes: g.210295.CDS.2366

4. Gamma-glutamyltransferase (GGTA)
   L-cysteinylglycine + L-glutamate(1-) => Reduced glutathione + Water  (cytosol)
   Genes: unknown gene

5. Glutathione Peroxidase (GTHP)
   2 Reduced glutathione + Hydrogen peroxide => Oxidized glutathione + 2 Water  (cytosol)
   Genes: g.210295.CDS.569 or g.210295.CDS.569

Genes: g.210295.CDS.552, g.210295.CDS.2987, g.210295.CDS.128, g.210295.CDS.569, g.210295.CDS.2366